bin_9_metaspades (gzampieri/coco_paper): Glycine and Serine Metabolism
Organism: an organism or community that the file does not name
9 reactions and 9 genes.
The model file names no subsystems; reactions are grouped by the subsystem or pathway that their identifiers have in BiGG, VMH, KEGG or MetaCyc, so a group may be only a fragment of its pathway.

- NADP+ + D-Serine ⇌ 2-Aminomalonate semialdehyde + H+ + NADPH in the cytosol. D-serine dehydrogenase, encoded by bin_9_metaspades__33_21.
- NADP+ + L-Serine ⇌ 2-Aminomalonate semialdehyde + H+ + NADPH in the cytosol. L-serine dehydrogenase (EC 1.1.1.276), encoded by bin_9_metaspades__33_21.
- ATP + (R)-Glycerate → D-Glycerate 2-phosphate + ADP + H+ in the cytosol. Glycerate kinase (EC 2.7.1.31), encoded by bin_9_metaspades__2_6.
- 3-Phospho-D-glycerate + NAD+ → 3-Phosphohydroxypyruvate + H+ + NADH in the cytosol. Phosphoglycerate dehydrogenase (EC 1.1.1.95), encoded by bin_9_metaspades__2_70.
- 3-Phosphohydroxypyruvate + L-Glutamate → 2-Oxoglutarate + O-Phospho-L-serine in the cytosol. Phosphoserine transaminase (EC 2.6.1.52), encoded by bin_9_metaspades__2_69.
- H2O + O-Phospho-L-serine → Phosphate + L-Serine in the cytosol. Phosphoserine phosphatase (L-serine) (EC 3.1.3.3), no gene assigned.
- L-Serine + 5,6,7,8-Tetrahydrofolate ⇌ Glycine + H2O + 5,10-Methylenetetrahydrofolate in the cytosol. Glycine hydroxymethyltransferase, reversible (EC 2.1.2.1), encoded by bin_9_metaspades__43_13.
- Acetyl-CoA + Glycine ⇌ L-2-Amino-3-oxobutanoate + CoA in the cytosol. Glycine C-acetyltransferase (EC 2.3.1.37), encoded by bin_9_metaspades__37_18.
- L-Serine → Ammonium + Pyruvate in the cytosol. L-serine deaminase (EC 4.3.1.19), encoded by bin_9_metaspades__2_97 or (bin_9_metaspades__50_11 and bin_9_metaspades__50_12).